One subsystem of Path2Models BMID000000141303, a genome-scale metabolic model of Mycobacterium intracellulare MOTT-02: 14 reactions and 57 genes.
The model assigns no subsystems; reactions are grouped by the KEGG pathway of their KEGG reaction, so a group may be only a fragment of its pathway. Arrows are two-way because the pipeline did not curate directions.

1. (S)-3-Hydroxybutanoyl-CoA hydro-lyase, EC 4.2.1.-, 4.2.1.116, 4.2.1.17, 4.2.1.55
   H2O + crotonoyl-CoA(4-) ⇌ (S)-3-hydroxybutanoyl-CoA(4-)  (intracellular)
   Genes: OCO_02510 or OCO_05190 or OCO_05520 or OCO_05770 or OCO_08460 or OCO_08970 or OCO_09560 or OCO_10970 or OCO_10980 or OCO_11930 or OCO_13380 or OCO_17470 or OCO_19410 or OCO_31590 or OCO_34050 or OCO_35170 or OCO_37300 or OCO_38410 or OCO_43890 or OCO_43910 or OCO_44260 or OCO_45890 or OCO_48740
   KEGG R03026

2. (S)-3-Hydroxybutanoyl-CoA:NADP+ oxidoreductase, EC 1.1.1.157, 1.1.1.35
   H(+) + acetoacetyl-CoA(4-) + NADPH ⇌ (S)-3-hydroxybutanoyl-CoA(4-) + NADP(+)  (intracellular)
   Genes: OCO_45760 or OCO_08460
   KEGG R01976

3. Acetyl-CoA:acetyl-CoA C-acetyltransferase, EC 2.3.1.16, 2.3.1.9
   CoA + acetoacetyl-CoA(4-) ⇌ 2 acetyl-CoA(4-)  (intracellular)
   Genes: OCO_05130 or OCO_05250 or OCO_05460 or OCO_07240 or OCO_08450 or OCO_09070 or OCO_09450 or OCO_11030 or OCO_13370 or OCO_13650 or OCO_16070 or OCO_16350 or OCO_20840 or OCO_22970 or OCO_26810 or OCO_37660 or OCO_48250
   KEGG R00238

4. acetaldehyde:NAD+ oxidoreductase (CoA-acetylating), EC 1.2.1.10
   H(+) + NADH(2-) + acetyl-CoA(4-) ⇌ CoA + acetaldehyde + NAD(+)  (intracellular)
   Genes: OCO_05360 or OCO_14620
   KEGG R00228

5. 4-hydroxy-2-oxopentanoate pyruvate-lyase (acetaldehyde-forming), EC 4.1.3.39
   pyruvate + acetaldehyde ⇌ 4-hydroxy-2-oxopentanoate  (intracellular)
   Genes: OCO_05370 or OCO_14610
   KEGG R00750

6. R02601, EC 4.2.1.-, 4.2.1.80
   H2O + 2-Hydroxy-2,4-pentadienoate ⇌ 4-hydroxy-2-oxopentanoate  (intracellular)
   Genes: OCO_05350
   KEGG R02601

7. R05582, EC 1.1.1.-
   H(+) + NADH(2-) + 2-ketocyclohexane-1-carboxyl-CoA ⇌ 2-hydroxy-cyclohexane-1-carboxyl-CoA + NAD(+)  (intracellular)
   Genes: OCO_37880
   KEGG R05582

8. 2-Hydroxymuconate semialdehyde:NAD+ 6-oxidoreductase, EC 1.2.1.-, 1.2.1.32, 1.2.1.85
   2-Hydroxymuconate semialdehyde + H2O + NAD(+) ⇌ H(+) + NADH(2-) + (3E)-2-oxohex-3-enedioate  (intracellular)
   Genes: OCO_14810
   KEGG R02762

9. R03966, EC 5.3.2.-, 5.3.2.6
   (3E)-2-oxohex-3-enedioate ⇌ (3E)-2-oxohex-3-enedioate  (intracellular)
   Genes: OCO_14800
   KEGG R03966

10. Protocatechuate:oxygen 3,4-oxidoreductase (decyclizing), EC 1.13.11.3
   2 H(+) + 3-carboxy-cis,cis-muconate(3-) ⇌ 3,4-dihydroxybenzoate + dioxygen  (intracellular)
   Genes: OCO_33480 or OCO_33490
   KEGG R01631

11. 2,3-Dihydroxybenzoate:oxygen 3,4-oxidoreductase (decyclizing), EC 1.13.11.14
   H(+) + 3-Carboxy-2-hydroxymuconate semialdehyde ⇌ dioxygen + 2,3-dihydroxybenzoate  (intracellular)
   Genes: OCO_14770
   KEGG R01507

12. 2-Carboxy-2,5-dihydro-5-oxofuran-2-acetate lyase (decyclizing), EC 5.5.1.2
   H(+) + 3-carboxy-cis,cis-muconate(3-) ⇌ 2-(carboxylatomethyl)-5-oxo-2,5-dihydro-2-furoate(2-)  (intracellular)
   Genes: OCO_33470
   KEGG R03307

13. 4-Carboxymuconolactone carboxy-lyase, EC 4.1.1.44
   H(+) + 2-(carboxylatomethyl)-5-oxo-2,5-dihydro-2-furoate(2-) ⇌ CO(2) + 5-oxo-4,5-dihydro-2-furylacetate  (intracellular)
   Genes: OCO_06080 or OCO_07990 or OCO_33870
   KEGG R03470

14. 4-carboxymethylbut-3-en-4-olide enol-lactonohydrolase, EC 3.1.1.24
   H2O + 5-oxo-4,5-dihydro-2-furylacetate ⇌ H(+) + 3-oxoadipate  (intracellular)
   Genes: OCO_48780
   KEGG R02991

Genes: OCO_02510, OCO_05190, OCO_05520, OCO_05770, OCO_08460, OCO_08970, OCO_09560, OCO_10970, OCO_10980, OCO_11930, OCO_13380, OCO_17470, OCO_19410, OCO_31590, OCO_34050, OCO_35170, OCO_37300, OCO_38410, OCO_43890, OCO_43910, OCO_44260, OCO_45890, OCO_48740, OCO_05130, OCO_05250, OCO_05460, OCO_07240, OCO_08450, OCO_09070, OCO_09450, OCO_11030, OCO_13370, OCO_13650, OCO_16070, OCO_16350, OCO_20840, OCO_22970, OCO_26810, OCO_37660, OCO_48250, OCO_05370, OCO_14610, OCO_05350, OCO_33480, OCO_33490, OCO_33470, OCO_06080, OCO_07990, OCO_33870, OCO_37880, OCO_45760, OCO_48780, OCO_14770, OCO_14800, OCO_14810, OCO_05360, OCO_14620

Subsystem: Benzoate degradation